One subsystem of KBase model GCF_000026325.1, a genome-scale metabolic model of Escherichia coli UMN026: 10 reactions and 7 genes.
The model file names no subsystems; reactions are grouped by the subsystem or pathway that their identifiers have in BiGG, VMH, KEGG or MetaCyc, so a group may be only a fragment of its pathway.

1. Na+/Proline-L symporter
   L-Proline [extracellular space] + Na+ [extracellular space] ⇌ L-Proline [cytosol] + Na+ [cytosol]
   Genes: ECUMN_1198

2. calcium transport in/out via proton antiporter, EC 2.A.19.-.-
   Ca2+ [cytosol] + H+ [extracellular space] ⇌ Ca2+ [extracellular space] + H+ [cytosol]
   Genes: ECUMN_1515

3. uridine transport in via sodium symport
   Uridine [extracellular space] + Na+ [extracellular space] ⇌ Uridine [cytosol] + Na+ [cytosol]
   Genes: ECUMN_2497

4. cytidine transport in via sodium symport
   Cytidine [extracellular space] + Na+ [extracellular space] ⇌ Cytidine [cytosol] + Na+ [cytosol]
   Genes: ECUMN_2497

5. L-lactate reversible transport via proton symport
   H+ [extracellular space] + L-Lactate [extracellular space] ⇌ H+ [cytosol] + L-Lactate [cytosol]
   Genes: ECUMN_4118

6. L-lysine reversible transport via proton symport
   L-Lysine [extracellular space] + H+ [extracellular space] ⇌ L-Lysine [cytosol] + H+ [cytosol]
   Genes: ECUMN_2492

7. phosphate transport in/out via three Na+ symporter, EC 2.A.58.-.-
   Phosphate [extracellular space] + 3 Na+ [extracellular space] ⇌ Phosphate [cytosol] + 3 Na+ [cytosol]
   Genes: ECUMN_4546

8. thymidine transport in via sodium symport
   Thymidine [extracellular space] + Na+ [extracellular space] ⇌ Thymidine [cytosol] + Na+ [cytosol]
   Genes: ECUMN_2497

9. Fucose 1-phosphate transport via phosphate antiport
   2 Phosphate [cytosol] + L-Fucose 1-phosphate [extracellular space] ⇌ 2 Phosphate [extracellular space] + L-Fucose 1-phosphate [cytosol]
   Genes: ECUMN_4195

10. Mannose-6-phosphate transport via phosphate antiport
   2 Phosphate [cytosol] + D-mannose-6-phosphate [extracellular space] ⇌ 2 Phosphate [extracellular space] + D-mannose-6-phosphate [cytosol]
   Genes: ECUMN_4195

Subsystem: Transport, extracellular